One subsystem of Lactobacillus rhamnosus strain IBL027 (Tjmoutinho/Lactobacillus), a genome-scale metabolic model of Lacticaseibacillus rhamnosus: 7 reactions and 8 genes.
The model file names no subsystems; reactions are grouped by the subsystem or pathway that their identifiers have in BiGG, VMH, KEGG or MetaCyc, so a group may be only a fragment of its pathway.

reaction | equation | compartment | EC | gene rule | PMID
ATP:thiamine diphosphotransferase | ATP + Thiamin ⇌ AMP + TPP + H+ | cytosol | 2.7.6.2 | 47715_._311_._peg_._1230 | -
ATP:thiamin-phosphate phosphotransferase | ATP + H+ + Thiamine phosphate ⇌ ADP + TPP | cytosol | 2.7.4.16 | 47715_._311_._peg_._128 | -
Thiamin hydrolase | H2O + Thiamin → H+ + Toxopyrimidine + 4-Methyl-5--2-hydroxyethyl-thiazole | cytosol | 3.5.99.2 | 47715_._311_._peg_._3042 or 47715_._311_._peg_._954 | -
ATP:4-amino-5-hydroxymethyl-2-methylpyrimidine 5-phosphotransferase | ATP + Toxopyrimidine ⇌ ADP + H+ + 4-Amino-5-phosphomethyl-2-methylpyrimidine | cytosol | 2.7.1.49 | 47715_._311_._peg_._1654 or 47715_._311_._peg_._3046 | -
ATP:4-amino-2-methyl-5-phosphomethylpyrimidine phosphotransferase | ATP + H+ + 4-Amino-5-phosphomethyl-2-methylpyrimidine ⇌ ADP + 4-Amino-2-methyl-5-diphosphomethylpyrimidine | cytosol | 2.7.4.7 | 47715_._311_._peg_._1654 or 47715_._311_._peg_._3046 | -
2-methyl-4-amino-5-hydroxymethylpyrimidine-diphosphate:4-methyl-5-(2-phosphoethyl)-thiazole 2-methyl-4-aminopyridine-5-methenyltransferase | 4-Methyl-5--2-phosphoethyl-thiazole + 4-Amino-2-methyl-5-diphosphomethylpyrimidine ⇌ PPi + Thiamine phosphate | cytosol | 2.5.1.3 | 47715_._311_._peg_._3045 | -
ATP:4-methyl-5-(2-hydroxyethyl)-thiazole 2-phosphotransferase | ATP + 4-Methyl-5--2-hydroxyethyl-thiazole ⇌ ADP + H+ + 4-Methyl-5--2-phosphoethyl-thiazole | cytosol | 2.7.1.50 | 47715_._311_._peg_._3044 | -

Genes: 47715_._311_._peg_._3045, 47715_._311_._peg_._1654, 47715_._311_._peg_._3046, 47715_._311_._peg_._1230, 47715_._311_._peg_._3042, 47715_._311_._peg_._954, 47715_._311_._peg_._3044, 47715_._311_._peg_._128

Subsystem: Thiamine metabolism